A KEGG organism pathway
Organism: Paracoccus fistulariae (Prokaryotes > Bacteria > Alphaproteobacteria > Paracoccus)
Derived from the reference map by orthology, which does not show that the pathway is active here.
Only part of this genome's gene assignments is listed here. (part 2 of 2)

[Further reactions]
  3-Oxopropanoate <=> Acetyl-CoA. 3-Oxopropanoate + CoA + NADP+ <=> Acetyl-CoA + CO2 + NADPH + H+ (R00706, EC 1.2.1.18). Catalysed by malonate-semialdehyde dehydrogenase (acetylating) / methylmalonate-semialdehyde dehydrogenase: JHX87_17455.
  D-Fructose 6-phosphate <=> D-Fructose 1,6-bisphosphate. ATP + D-Fructose 6-phosphate <=> ADP + D-Fructose 1,6-bisphosphate (R00756, EC 2.7.1.11). Catalysed by 6-phosphofructokinase 2: JHX87_14655.
  Oxaloacetate <=> Phosphoenolpyruvate. ATP + Oxaloacetate <=> ADP + Phosphoenolpyruvate + CO2 (R00341, EC 4.1.1.49). Catalysed by phosphoenolpyruvate carboxykinase (ATP): JHX87_15200.
  2-Oxo-2,3-dihydrofuran-5-acetate <=> 3-Oxoadipate. 2-Oxo-2,3-dihydrofuran-5-acetate + H2O <=> 3-Oxoadipate (R02991, EC 3.1.1.24). Catalysed by 3-oxoadipate enol-lactonase: pcaD (JHX87_03870).
  3-(Methylthio)propanoyl-CoA <=> 3-(Methylthio)acryloyl-CoA. 3-(Methylthio)propanoyl-CoA + Acceptor <=> 3-(Methylthio)acryloyl-CoA + Reduced acceptor (R11130, EC 1.3.99.41). Catalysed by 3-(methylsulfanyl)propanoyl-CoA dehydrogenase: JHX87_14080.
  (Z)-But-2-ene-1,2,3-tricarboxylate <=> (2S,3R)-3-Hydroxybutane-1,2,3-tricarboxylate. (2S,3R)-3-Hydroxybutane-1,2,3-tricarboxylate <=> (Z)-But-2-ene-1,2,3-tricarboxylate + H2O (R04425, EC 4.2.1.99). Catalysed by aconitate hydratase A / 2-methylisocitrate dehydratase: acnA.
  Acetaldehyde <=> Acetate. Acetaldehyde + NAD+ + H2O <=> Acetate + NADH + H+ (R00710, EC 1.2.1.3). Catalysed by aldehyde dehydrogenase (NAD+): JHX87_02985, JHX87_13230, JHX87_15040.
  Acetaldehyde <=> Acetate. Acetaldehyde + NADP+ + H2O <=> Acetate + NADPH + H+ (R00711, EC 1.2.1.-). Catalysed by aldehyde dehydrogenase: JHX87_12580.
  Glycolate <=> Glyoxylate. Glycolate + NADP+ <=> Glyoxylate + NADPH + H+ (R00465, EC 1.1.1.79). Catalysed by glyoxylate/hydroxypyruvate reductase: JHX87_14785.
  Glycolate <=> Glyoxylate. Glycolate + Oxygen <=> Glyoxylate + Hydrogen peroxide (R00475, EC 1.1.3.15). Catalysed by glycolate dehydrogenase FAD-linked subunit: JHX87_18310; glycolate dehydrogenase FAD-binding subunit: JHX87_18315; glycolate dehydrogenase iron-sulfur subunit: glcF (JHX87_18320).
  Glycolate <=> Glyoxylate. Glycolate + Acceptor <=> Glyoxylate + Reduced acceptor (R00476, EC 1.1.99.14). Catalysed by glycolate dehydrogenase FAD-linked subunit: JHX87_18310; glycolate dehydrogenase FAD-binding subunit: JHX87_18315; glycolate dehydrogenase iron-sulfur subunit: glcF.
  Glycolate <=> Glyoxylate. Glycolate + NAD+ <=> Glyoxylate + NADH + H+ (R00717, EC 1.1.1.26). Catalysed by glyoxylate reductase: JHX87_06140.
  Fumarate + Acetoacetate <=> 4-Fumarylacetoacetate. Acetoacetate + Fumarate <=> 4-Fumarylacetoacetate + H2O (R01364, EC 3.7.1.2). Catalysed by fumarylacetoacetase: fahA (JHX87_15915).
  (S)-Malate <=> Glyoxylate. (S)-Malate + CoA <=> Acetyl-CoA + H2O + Glyoxylate (R00472, EC 2.3.3.9). Catalysed by malate synthase: JHX87_10955.
  Pyruvate <=> Phosphoenolpyruvate. ATP + Pyruvate <=> ADP + Phosphoenolpyruvate (R00200, EC 2.7.1.40). Catalysed by pyruvate kinase: pyk (JHX87_05075).
  Pyruvate <=> Acetyl-CoA. Pyruvate + CoA + NAD+ <=> Acetyl-CoA + CO2 + NADH + H+ (R00209, EC 1.2.1.104). Catalysed by pyruvate dehydrogenase E1 component subunit alpha: pdhA (JHX87_08825); pyruvate dehydrogenase E1 component subunit beta: JHX87_08830; dihydrolipoyl dehydrogenase: lpdA (JHX87_04150), lpdA (JHX87_05285), lpdA (JHX87_06550); pyruvate dehydrogenase E2 component (dihydrolipoyllysine-residue acetyltransferase): JHX87_08835.
  L-Glutamate <=> L-Glutamine. 2 L-Glutamate + NADP+ <=> L-Glutamine + 2-Oxoglutarate + NADPH + H+ (R00114, EC 1.4.1.13). Catalysed by glutamate synthase (NADPH) large chain: gltB.
  2-Oxoglutarate <=> Succinyl-CoA. 2-Oxoglutarate + CoA + NAD+ <=> Succinyl-CoA + CO2 + NADH + H+ (R08549, EC 1.2.1.105). Catalysed by dihydrolipoyl dehydrogenase: lpdA; 2-oxoglutarate dehydrogenase E2 component (dihydrolipoamide succinyltransferase): odhB (JHX87_05270).
  5-Aminolevulinate <=> Porphobilinogen. 2 5-Aminolevulinate <=> Porphobilinogen + 2 H2O (R00036, EC 4.2.1.24). Catalysed by porphobilinogen synthase: hemB (JHX87_04590).
  Porphobilinogen <=> Hydroxymethylbilane. 4 Porphobilinogen + H2O <=> Hydroxymethylbilane + 4 Ammonia (R00084, EC 2.5.1.61). Catalysed by hydroxymethylbilane synthase: hemC (JHX87_00860).
  Hydroxymethylbilane <=> Uroporphyrinogen III. Hydroxymethylbilane <=> Uroporphyrinogen III + H2O (R03165, EC 4.2.1.75). Catalysed by uroporphyrinogen-III synthase: JHX87_07695.
  Uroporphyrinogen III <=> Precorrin 2. 2 S-Adenosyl-L-methionine + Uroporphyrinogen III <=> 2 S-Adenosyl-L-homocysteine + Precorrin 2 (R03194, EC 2.1.1.107). Catalysed by uroporphyrin-III C-methyltransferase: cobA (JHX87_13665).
  3-Phospho-D-glycerate <=> 3-Phosphonooxypyruvate. 3-Phospho-D-glycerate + NAD+ <=> 3-Phosphonooxypyruvate + NADH + H+ (R01513, EC 1.1.1.95). Catalysed by D-3-phosphoglycerate dehydrogenase / 2-oxoglutarate reductase: JHX87_11735.
  D-Ribose 5-phosphate <=> 5-Phospho-alpha-D-ribose 1-diphosphate. ATP + D-Ribose 5-phosphate <=> AMP + 5-Phospho-alpha-D-ribose 1-diphosphate (R01049, EC 2.7.6.1). Catalysed by ribose-phosphate pyrophosphokinase: JHX87_04495.
  D-Lysine <=> 6-Amino-2-oxohexanoate. D-Lysine + 2-Oxo acid <=> 6-Amino-2-oxohexanoate + D-Amino acid (R02851, EC 2.6.1.21). Catalysed by D-alanine transaminase: JHX87_05085.
  L-Serine <=> O-Acetyl-L-serine. L-Serine + Acetyl-CoA <=> O-Acetyl-L-serine + CoA (R00586, EC 2.3.1.30). Catalysed by serine O-acetyltransferase: cysE (JHX87_01475), JHX87_02960.
  L-Serine <=> 5,10-Methylenetetrahydromethanopterin. L-Serine + 5,6,7,8-Tetrahydromethanopterin <=> 5,10-Methylenetetrahydromethanopterin + Glycine + H2O (R09099, EC 2.1.2.1). Catalysed by glycine hydroxymethyltransferase: JHX87_05710.
  2-Phospho-D-glycerate <=> 3-Phospho-D-glycerate (R01518, EC 5.4.2.12). Catalysed by 2,3-bisphosphoglycerate-independent phosphoglycerate mutase: JHX87_09385.
  alpha-D-Glucose 6-phosphate <=> beta-D-Fructose 6-phosphate (R02740, EC 5.3.1.9). Catalysed by glucose-6-phosphate isomerase: pgi.
  4-Maleylacetoacetate <=> 4-Fumarylacetoacetate (R03181, EC 5.2.1.2). Catalysed by maleylacetoacetate isomerase: maiA (JHX87_15910).
  3-Fumarylpyruvate <=> Fumarate + Pyruvate. 3-Fumarylpyruvate + H2O <=> Fumarate + Pyruvate (R01085, EC 3.7.1.20). Catalysed by fumarylpyruvate hydrolase: JHX87_07375.
  3,4-Dihydroxybenzoate <=> 3-Carboxy-cis,cis-muconate. 3,4-Dihydroxybenzoate + Oxygen <=> 3-Carboxy-cis,cis-muconate (R01631, EC 1.13.11.3). Catalysed by protocatechuate 3,4-dioxygenase, alpha subunit: pcaG (JHX87_03885); protocatechuate 3,4-dioxygenase, beta subunit: pcaH (JHX87_03880).
  Formate <=> CO2. Formate + NAD+ <=> H+ + CO2 + NADH (R00519, EC 1.17.1.9). Catalysed by formate dehydrogenase major subunit: fdnG (JHX87_00355), JHX87_00360, fdhF (JHX87_03830); formate dehydrogenase iron-sulfur subunit: fdxH (JHX87_00350), JHX87_03835; formate dehydrogenase subunit delta: JHX87_03820; formate dehydrogenase subunit gamma: JHX87_00345, JHX87_03840.
  4-Hydroxybenzoate <=> 3,4-Dihydroxybenzoate. 4-Hydroxybenzoate + Oxygen + NADPH + H+ <=> 3,4-Dihydroxybenzoate + NADP+ + H2O (R01298, EC 1.14.13.2). Catalysed by p-hydroxybenzoate 3-monooxygenase: pobA (JHX87_03865).
  2,3-Dihydroxybenzoate <=> Catechol. 2,3-Dihydroxybenzoate <=> Catechol + CO2 (R00821, EC 4.1.1.46). Catalysed by 2,3-dihydroxybenzoate decarboxylase: JHX87_02885.
  Formaldehyde <=> Formate. Formaldehyde + NAD+ + H2O <=> Formate + NADH + H+ (R00604, EC 1.2.1.46). Catalysed by glutathione-independent formaldehyde dehydrogenase: fdhA (JHX87_05665).
  S-(Hydroxymethyl)glutathione <=> S-Formylglutathione. S-(Hydroxymethyl)glutathione + NAD+ <=> S-Formylglutathione + NADH + H+ (R06983, EC 1.1.1.284). Catalysed by S-(hydroxymethyl)glutathione dehydrogenase / alcohol dehydrogenase: JHX87_12320.
  S-Formylglutathione <=> Formate. S-Formylglutathione + H2O <=> Formate + Glutathione (R00527, EC 3.1.2.12). Catalysed by S-formylglutathione hydrolase: fghA (JHX87_12335).
  2-Dehydro-3-deoxy-D-gluconate <=> (4S)-4,6-Dihydroxy-2,5-dioxohexanoate. 2-Dehydro-3-deoxy-D-gluconate + NAD+ <=> (4S)-4,6-Dihydroxy-2,5-dioxohexanoate + NADH + H+ (R01542, EC 1.1.1.127). Catalysed by 2-dehydro-3-deoxy-D-gluconate 5-dehydrogenase: kduD (JHX87_06920).
  5-Hydroxyectoine <=> (2S,3S)-2-Acetamido-3-hydroxy-4-aminobutyrate. 5-Hydroxyectoine + H2O <=> (2S,3S)-2-Acetamido-3-hydroxy-4-aminobutyrate (R13638, EC 3.5.4.44). Catalysed by ectoine hydrolase: doeA.
  (2S,3S)-2-Acetamido-3-hydroxy-4-aminobutyrate <=> 4-Amino-L-allothreonine. (2S,3S)-2-Acetamido-3-hydroxy-4-aminobutyrate + H2O <=> 4-Amino-L-allothreonine + Acetate (R13639, EC 3.5.1.125). Catalysed by N2-acetyl-L-2,4-diaminobutanoate deacetylase: doeB.
  2-Oxohept-3-enedioate <=> 2,4-Dihydroxyhept-2-enedioate. 2-Oxohept-3-enedioate + H2O <=> 2,4-Dihydroxyhept-2-enedioate (R04132, EC 4.2.1.-). Catalysed by 2-oxo-hept-3-ene-1,7-dioate hydratase: hpaH (JHX87_13960).
  3-Hydroxypimeloyl-CoA <=> 3-Oxopimeloyl-CoA. 3-Hydroxypimeloyl-CoA + NAD+ <=> 3-Oxopimeloyl-CoA + NADH + H+ (R05305, EC 1.1.1.35). Catalysed by 3-hydroxyacyl-CoA dehydrogenase / enoyl-CoA hydratase / 3-hydroxybutyryl-CoA epimerase: JHX87_04835.
  Dimethylamine <=> Methylamine. Dimethylamine + H2O + Electron-transferring flavoprotein <=> Methylamine + Formaldehyde + Reduced electron-transferring flavoprotein (R01588, EC 1.5.8.1). Catalysed by dimethylamine/trimethylamine dehydrogenase: JHX87_13990.
  Trimethylamine <=> Dimethylamine. Trimethylamine + H2O + Electron-transferring flavoprotein <=> Dimethylamine + Formaldehyde + Reduced electron-transferring flavoprotein (R02511, EC 1.5.8.2). Catalysed by dimethylamine/trimethylamine dehydrogenase: JHX87_13990.
  Xanthine <=> Urate. Xanthine + NAD+ + H2O <=> Urate + NADH + H+ (R02103, EC 1.17.1.4). Catalysed by xanthine dehydrogenase small subunit: xdhA (JHX87_03990); xanthine dehydrogenase large subunit: xdhB (JHX87_03985).
  5-Hydroxyisourate <=> 5-Hydroxy-2-oxo-4-ureido-2,5-dihydro-1H-imidazole-5-carboxylate. 5-Hydroxyisourate + H2O <=> 5-Hydroxy-2-oxo-4-ureido-2,5-dihydro-1H-imidazole-5-carboxylate (R06601, EC 3.5.2.17). Catalysed by 5-hydroxyisourate hydrolase: uraH (JHX87_04005), uraH (JHX87_12470).
  (S)-Allantoin <=> Allantoate. (S)-Allantoin + H2O <=> Allantoate (R02425, EC 3.5.2.5). Catalysed by allantoinase: puuE (JHX87_04050).
  Urea <=> HCO3- + Ammonia. Urea + 2 H2O <=> HCO3- + 2 Ammonia (R13420, EC 3.5.1.5). Catalysed by urease subunit alpha: ureC (JHX87_09915).
  Ammonia <=> L-Glutamine. ATP + L-Glutamate + Ammonia <=> ADP + Orthophosphate + L-Glutamine (R00253, EC 6.3.1.2). Catalysed by glutamine synthetase: JHX87_04755, glnA (JHX87_05820), JHX87_05905.
  Acrylic acid <=> Acrylamide. Acrylic acid + Ammonia <=> Acrylamide + H2O (R05551, EC 3.5.1.4). Catalysed by amidase: JHX87_00645.
  3'-Phosphoadenylyl sulfate <=> Adenylyl sulfate. 3'-Phosphoadenylyl sulfate + H2O <=> Adenylyl sulfate + Orthophosphate (R00508, EC 3.1.3.7). Catalysed by 3'(2'), 5'-bisphosphate nucleotidase: cysQ (JHX87_13010).
  O-Succinyl-L-homoserine + Hydrogen sulfide <=> L-Homocysteine + Succinate (R01288, EC 2.5.1.-). Catalysed by O-succinylhomoserine sulfhydrylase: metZ (JHX87_15005).
  Thiosulfate <=> Sulfite. Thiosulfate + Cyanide ion <=> Sulfite + Thiocyanate (R01931, EC 2.8.1.1). Catalysed by thiosulfate/3-mercaptopyruvate sulfurtransferase: sseA (JHX87_13490).
  D-Glucose 1-phosphate <=> UDP-glucose. UTP + D-Glucose 1-phosphate <=> Diphosphate + UDP-glucose (R00289, EC 2.7.7.9). Catalysed by UTP--glucose-1-phosphate uridylyltransferase: JHX87_13020.
  UDP-glucose <=> UDP-glucuronate. UDP-glucose + H2O + 2 NAD+ <=> UDP-glucuronate + 2 NADH + 2 H+ (R00286, EC 1.1.1.22). Catalysed by UDPglucose 6-dehydrogenase: JHX87_05685.
  O-Phospho-L-serine <=> L-Serine. O-Phospho-L-serine + H2O <=> L-Serine + Orthophosphate (R00582, EC 3.1.3.3). Catalysed by phosphoserine phosphatase: serB (JHX87_11725).
  Ethanol <=> Acetaldehyde. Ethanol + NAD+ <=> Acetaldehyde + NADH + H+ (R00754, EC 1.1.1.1). Catalysed by S-(hydroxymethyl)glutathione dehydrogenase / alcohol dehydrogenase: JHX87_12320; alcohol dehydrogenase, propanol-preferring: adhP (JHX87_12585).
  D-Fructose 1-phosphate <=> Glycerone phosphate. D-Fructose 1-phosphate <=> Glycerone phosphate + D-Glyceraldehyde (R02568, EC 4.1.2.13). Catalysed by fructose-bisphosphate aldolase, class II: JHX87_06720, JHX87_17990; fructose-bisphosphate aldolase, class I: JHX87_05295.
  alpha-D-Glucose <=> beta-D-Glucose (R01602, EC 5.1.3.3). Catalysed by aldose 1-epimerase: JHX87_06700.
  beta-D-Glucose <=> beta-D-Glucose 6-phosphate. ATP + beta-D-Glucose <=> ADP + beta-D-Glucose 6-phosphate (R01600, EC 2.7.1.2). Catalysed by glucokinase: JHX87_12125.
  alpha-D-Glucose <=> alpha-D-Glucose 6-phosphate. ATP + alpha-D-Glucose <=> ADP + alpha-D-Glucose 6-phosphate (R01786, EC 2.7.1.2). Catalysed by glucokinase: JHX87_12125.
  D-Glucose 1-phosphate <=> alpha-D-Glucose 6-phosphate (R00959, EC 5.4.2.2). Catalysed by phosphoglucomutase: JHX87_16570.
  Butanal <=> Butanoyl-CoA. Butanal + CoA + NAD+ <=> Butanoyl-CoA + NADH + H+ (R01172, EC 1.2.1.10). Catalysed by acetaldehyde dehydrogenase: JHX87_04700.
  Butanoyl-CoA <=> Crotonoyl-CoA. Butanoyl-CoA + FAD <=> FADH2 + Crotonoyl-CoA (R01175, EC 1.3.8.1). Catalysed by butyryl-CoA dehydrogenase: JHX87_06505.
  2,4,6/3,5-Pentahydroxycyclohexanone <=> 3D-3,5/4-Trihydroxycyclohexane-1,2-dione. 2,4,6/3,5-Pentahydroxycyclohexanone <=> 3D-3,5/4-Trihydroxycyclohexane-1,2-dione + H2O (R02782, EC 4.2.1.44). Catalysed by inosose dehydratase: JHX87_18015.
  2-Deoxy-5-keto-D-gluconic acid <=> 2-Deoxy-5-keto-D-gluconic acid 6-phosphate. 2-Deoxy-5-keto-D-gluconic acid + ATP <=> 2-Deoxy-5-keto-D-gluconic acid 6-phosphate + ADP (R05661, EC 2.7.1.92). Catalysed by 5-dehydro-2-deoxygluconokinase: JHX87_18000.
  Pyridoxamine <=> Pyridoxal. Pyridoxamine + H2O + Oxygen <=> Pyridoxal + Ammonia + Hydrogen peroxide (R01710, EC 1.4.3.5). Catalysed by pyridoxamine 5'-phosphate oxidase: pdxH (JHX87_01005).
  Pyridoxine <=> Pyridoxal. Pyridoxine + Oxygen <=> Pyridoxal + Hydrogen peroxide (R01711, EC 1.4.3.5). Catalysed by pyridoxamine 5'-phosphate oxidase: pdxH.
  L-Rhamnose <=> L-Rhamnulose (R02437, EC 5.3.1.14). Catalysed by L-rhamnose isomerase / sugar isomerase: rhaI (JHX87_06995).
  N-Succinyl-LL-2,6-diaminoheptanedioate <=> LL-2,6-Diaminoheptanedioate. N-Succinyl-LL-2,6-diaminoheptanedioate + H2O <=> Succinate + LL-2,6-Diaminoheptanedioate (R02734, EC 3.5.1.18). Catalysed by succinyl-diaminopimelate desuccinylase: dapE (JHX87_14210), JHX87_15020.
  meso-2,6-Diaminoheptanedioate <=> L-Lysine. meso-2,6-Diaminoheptanedioate <=> L-Lysine + CO2 (R00451, EC 4.1.1.20). Catalysed by diaminopimelate decarboxylase: lysA (JHX87_14305).
  2-Carboxy-2,5-dihydro-5-oxofuran-2-acetate <=> 3-Carboxy-cis,cis-muconate (R03307, EC 5.5.1.2). Catalysed by 3-carboxy-cis,cis-muconate cycloisomerase: JHX87_03895.
  2-Carboxy-2,5-dihydro-5-oxofuran-2-acetate <=> 2-Oxo-2,3-dihydrofuran-5-acetate. 2-Carboxy-2,5-dihydro-5-oxofuran-2-acetate <=> 2-Oxo-2,3-dihydrofuran-5-acetate + CO2 (R03470, EC 4.1.1.44). Catalysed by 4-carboxymuconolactone decarboxylase: JHX87_00595, JHX87_02770, pcaC (JHX87_03875), JHX87_15150.
  (2E)-5-Methylhexa-2,4-dienoyl-CoA <=> 3-Hydroxy-5-methylhex-4-enoyl-CoA. (2E)-5-Methylhexa-2,4-dienoyl-CoA + H2O <=> 3-Hydroxy-5-methylhex-4-enoyl-CoA (R08093, EC 4.2.1.17). Catalysed by 3-hydroxyacyl-CoA dehydrogenase / enoyl-CoA hydratase / 3-hydroxybutyryl-CoA epimerase: JHX87_04835.
  3-Hydroxy-5-methylhex-4-enoyl-CoA <=> 5-Methyl-3-oxo-4-hexenoyl-CoA. 3-Hydroxy-5-methylhex-4-enoyl-CoA + NAD+ <=> 5-Methyl-3-oxo-4-hexenoyl-CoA + NADH + H+ (R08094, EC 1.1.1.35). Catalysed by 3-hydroxyacyl-CoA dehydrogenase / enoyl-CoA hydratase / 3-hydroxybutyryl-CoA epimerase: JHX87_04835.
  (+)-exo-5-Hydroxycamphor <=> (+)-Bornane-2,5-dione. (+)-exo-5-Hydroxycamphor + NAD+ <=> (+)-Bornane-2,5-dione + NADH + H+ (R10021, EC 1.1.1.327). Catalysed by 5-exo-hydroxycamphor dehydrogenase: JHX87_04680.
  O-Phospho-L-serine <=> 3-Phosphonooxypyruvate. O-Phospho-L-serine + 2-Oxoglutarate <=> 3-Phosphonooxypyruvate + L-Glutamate (R04173, EC 2.6.1.52). Catalysed by phosphoserine aminotransferase: JHX87_11730.
  2,3,4,5-Tetrahydrodipicolinate <=> N-Succinyl-2-L-amino-6-oxoheptanedioate. Succinyl-CoA + 2,3,4,5-Tetrahydrodipicolinate + H2O <=> CoA + N-Succinyl-2-L-amino-6-oxoheptanedioate (R04365, EC 2.3.1.117). Catalysed by 2,3,4,5-tetrahydropyridine-2,6-dicarboxylate N-succinyltransferase: dapD (JHX87_11690).
  N-Succinyl-LL-2,6-diaminoheptanedioate <=> N-Succinyl-2-L-amino-6-oxoheptanedioate. N-Succinyl-LL-2,6-diaminoheptanedioate + 2-Oxoglutarate <=> N-Succinyl-2-L-amino-6-oxoheptanedioate + L-Glutamate (R04475, EC 2.6.1.17). Catalysed by acetylornithine/N-succinyldiaminopimelate aminotransferase: JHX87_15185.
  Chloroacetaldehyde <=> Chloroacetic acid. Chloroacetaldehyde + NAD+ + H2O <=> Chloroacetic acid + NADH + H+ (R05286, EC 1.2.1.3). Catalysed by aldehyde dehydrogenase (NAD+): JHX87_02985, JHX87_13230, JHX87_15040.
  trans-3-Chloro-2-propene-1-ol <=> trans-3-Chloroallyl aldehyde. trans-3-Chloro-2-propene-1-ol + NAD+ <=> trans-3-Chloroallyl aldehyde + NADH + H+ (R05233, EC 1.1.1.1). Catalysed by S-(hydroxymethyl)glutathione dehydrogenase / alcohol dehydrogenase: JHX87_12320; alcohol dehydrogenase, propanol-preferring: adhP.
  trans-3-Chloroallyl aldehyde <=> trans-3-Chloroacrylic acid. trans-3-Chloroallyl aldehyde + H2O <=> trans-3-Chloroacrylic acid + 2 H+ (R05237, EC 1.2.1.3). Catalysed by aldehyde dehydrogenase (NAD+): JHX87_02985, JHX87_13230, JHX87_15040.
  cis-3-Chloro-2-propene-1-ol <=> cis-3-Chloroallyl aldehyde. cis-3-Chloro-2-propene-1-ol + NAD+ <=> cis-3-Chloroallyl aldehyde + NADH + H+ (R05234, EC 1.1.1.1). Catalysed by S-(hydroxymethyl)glutathione dehydrogenase / alcohol dehydrogenase: JHX87_12320; alcohol dehydrogenase, propanol-preferring: adhP.
  cis-3-Chloroallyl aldehyde <=> cis-3-Chloroacrylic acid. cis-3-Chloroallyl aldehyde + H2O <=> cis-3-Chloroacrylic acid + 2 H+ (R05238, EC 1.2.1.3). Catalysed by aldehyde dehydrogenase (NAD+): JHX87_02985, JHX87_13230, JHX87_15040.
  2-Hydroxy-6-oxoocta-2,4,7-trienoate <=> 2-Hydroxy-2,4-pentadienoate + Acrylic acid. 2-Hydroxy-6-oxoocta-2,4,7-trienoate + H2O <=> 2-Hydroxy-2,4-pentadienoate + Acrylic acid (R05362, EC 3.7.1.9). Catalysed by 2-hydroxymuconate-semialdehyde hydrolase: JHX87_04715.
  Phenylpropanoate <=> cis-3-(Carboxy-ethyl)-3,5-cyclo-hexadiene-1,2-diol. Phenylpropanoate + Oxygen + NADH + H+ <=> cis-3-(Carboxy-ethyl)-3,5-cyclo-hexadiene-1,2-diol + NAD+ (R06782, EC 1.14.12.19). Catalysed by 3-phenylpropionate/trans-cinnamate dioxygenase ferredoxin reductase component: JHX87_09570.
  1-Hydroxymethylnaphthalene <=> 1-Naphthaldehyde. 1-Hydroxymethylnaphthalene + NAD+ <=> 1-Naphthaldehyde + NADH + H+ (R06917, EC 1.1.1.1). Catalysed by S-(hydroxymethyl)glutathione dehydrogenase / alcohol dehydrogenase: JHX87_12320; alcohol dehydrogenase, propanol-preferring: adhP.
  (2-Naphthyl)methanol <=> 2-Naphthaldehyde. (2-Naphthyl)methanol + NAD+ <=> 2-Naphthaldehyde + NADH + H+ (R06927, EC 1.1.1.1). Catalysed by S-(hydroxymethyl)glutathione dehydrogenase / alcohol dehydrogenase: JHX87_12320; alcohol dehydrogenase, propanol-preferring: adhP.
  2-Phenylacetamide <=> Phenylacetic acid. 2-Phenylacetamide + H2O <=> Phenylacetic acid + Ammonia (R02540, EC 3.5.1.4). Catalysed by amidase: JHX87_00645.
  Benzamide <=> Benzoate. Benzamide + H2O <=> Benzoate + Ammonia (R05590, EC 3.5.1.4). Catalysed by amidase: JHX87_00645.
  (R)-Lactate <=> Methylglyoxal. (R)-Lactate <=> Methylglyoxal + H2O (R09796, EC 4.2.1.130). Catalysed by D-lactate dehydratase / protein deglycase: hchA (JHX87_16615).
  (-)-3-exo-Hydroxycamphor <=> (-)-Bornane-2,5-dione. (-)-3-exo-Hydroxycamphor + NAD+ <=> (-)-Bornane-2,5-dione + NADH + H+ (R13093, EC 1.1.1.327). Catalysed by 5-exo-hydroxycamphor dehydrogenase: JHX87_04680.

[Other genes on the map]
  kduI (JHX87_06925): 4-deoxy-L-threo-5-hexosulose-uronate ketol-isomerase [K01815; EC 5.3.1.17]

The pathway described above: Microbial metabolism in diverse environments - Paracoccus fistulariae
KEGG pathway pfis01120

[Modules complete in this genome]
  Ectoine biosynthesis, aspartate => ectoine (M00033)
  Pentose phosphate pathway, oxidative phase, glucose-6P => ribulose-5P (M00006)
  Pentose phosphate pathway, non-oxidative phase, fructose-6P => ribose-5P (M00007)
  Entner-Doudoroff pathway, glucose-6P => glyceraldehyde-3P + pyruvate (M00008)
  Ethylmalonyl pathway (M00373)
  CAM (Crassulacean acid metabolism), light (M00169)
  Ectoine degradation, ectoine => aspartate (M00919)

[Related pathways]
  Glycolysis / Gluconeogenesis; Citrate cycle (TCA cycle); Pentose phosphate pathway; Fructose and mannose metabolism; Ascorbate and aldarate metabolism; Purine metabolism; Glycine, serine and threonine metabolism; Lysine biosynthesis; Lysine degradation; Tyrosine metabolism; Phenylalanine metabolism; Benzoate degradation; Inositol phosphate metabolism; Pyruvate metabolism; Dioxin degradation; Xylene degradation; Chloroalkane and chloroalkene degradation; Naphthalene degradation; Aminobenzoate degradation; Glyoxylate and dicarboxylate metabolism; Styrene degradation; Methane metabolism; Carbon fixation by Calvin cycle; Other carbon fixation pathways; Vitamin B6 metabolism; Nicotinate and nicotinamide metabolism; Pinene, camphor and geraniol degradation; Nitrogen metabolism; Sulfur metabolism; Caprolactam degradation
